MegaModel for ASV01281;seqs=8341;samples=151 from 1 members (ModelSEED/MicrobiomeNotebooks): Methionine and cysteine metabolism
Organism: Eubacterium ventriosum ATCC 27560
4 reactions and 6 genes.
The model file names no subsystems; reactions are grouped by the subsystem or pathway that their identifiers have in BiGG, VMH, KEGG or MetaCyc, so a group may be only a fragment of its pathway.

- S-Adenosyl-L-homocysteine + Water <-> S-Ribosyl-L-homocysteine + Adenine in the cytosol. S-adenosylhomocysteine nucleosidase reversible (EC 3.2.2.9), encoded by 411463.4.peg.1216 or 411463.4.peg.21.
- Acetyl-CoA + L-serine -> O-Acetyl-L-serine + Coenzyme A in the cytosol. Serine acetyltransferase (EC 2.3.1.30), encoded by 411463.4.937_1.peg.
- O-Acetyl-L-serine + Reduced thioredoxin + thiosulfate(2-) <-> Acetate + L-cysteine + proton + Sulfite + Oxidized thioredoxin in the cytosol. cysteine synthase (Thiosulfate) (EC 2.5.1.47), encoded by 411463.4.peg.2332.
- L-serine -> Ammonium + Pyruvate in the cytosol. L-Serine Ammonia-Lyase Ec:4.3.1.17, encoded by 411463.4.peg.177 and 411463.4.peg.178.